One subsystem of Path2Models BMID000000141483, a genome-scale metabolic model of Streptococcus pyogenes serotype M12 (strain MGAS2096): 18 reactions and 13 genes.
The model assigns no subsystems; reactions are grouped by the KEGG pathway of their KEGG reaction, so a group may be only a fragment of its pathway. Arrows are two-way because the pipeline did not curate directions.

1. oxalosuccinate carboxy-lyase (2-oxoglutarate-forming), EC 1.1.1.41, 1.1.1.42, 4.1.1.-
   H(+) + oxalatosuccinate(3-) ⇌ CO(2) + 2-oxoglutarate  (intracellular)
   KEGG R00268

2. 2-oxoglutarate:ferredoxin oxidoreductase (decarboxylating), EC 1.2.7.3
   2 H(+) + CO(2) + 2 reduced ferredoxin + succinyl-CoA(5-) ⇌ CoA + 2 oxidized ferredoxin + 2-oxoglutarate  (intracellular)
   Genes: MGAS2096_Spy0828
   KEGG R01197

3. R00621, EC 1.2.4.2
   2 H(+) + 2-oxoglutarate + Thiamine diphosphate ⇌ CO(2) + 3-Carboxy-1-hydroxypropyl-ThPP  (intracellular)
   Genes: MGAS2096_Spy0828
   KEGG R00621

4. R03316, EC 1.2.4.2
   [Dihydrolipoyllysine-residue succinyltransferase] S-succinyldihydrolipoyllysine + Thiamine diphosphate ⇌ 3-Carboxy-1-hydroxypropyl-ThPP + Enzyme N6-(lipoyl)lysine  (intracellular)
   Genes: MGAS2096_Spy0828
   KEGG R03316

5. R03270, EC 1.2.4.1
   H(+) + [Dihydrolipoyllysine-residue acetyltransferase] S-acetyldihydrolipoyllysine + Thiamine diphosphate ⇌ 2-Hydroxyethyl-ThPP + Enzyme N6-(lipoyl)lysine  (intracellular)
   Genes: MGAS2096_Spy0824 or MGAS2096_Spy0825 or MGAS2096_Spy0826 or MGAS2096_Spy0828
   KEGG R03270

6. pyruvate:thiamin diphosphate acetaldehydetransferase (decarboxylating), EC 1.2.4.1, 2.2.1.6, 4.1.1.1
   H(+) + H(+) + pyruvate + Thiamine diphosphate ⇌ CO(2) + 2-Hydroxyethyl-ThPP  (intracellular)
   Genes: MGAS2096_Spy0824 or MGAS2096_Spy0825 or MGAS2096_Spy0826 or MGAS2096_Spy0828 or MetaCyc_GH2N_880_MONOMER or MetaCyc_GH2N_881_MONOMER
   KEGG R00014

7. pyruvate:ferredoxin 2-oxidoreductase (CoA-acetylating), EC 1.2.7.-, 1.2.7.1
   H(+) + CO(2) + reduced ferredoxin + acetyl-CoA(4-) ⇌ CoA + oxidized ferredoxin + pyruvate  (intracellular)
   Genes: MGAS2096_Spy0824 or MGAS2096_Spy0825 or MGAS2096_Spy0826 or MGAS2096_Spy0828 or MGAS2096_Spy1594 or MGAS2096_Spy1777
   KEGG R01196

8. Pyruvate:carbon-dioxide ligase (ADP-forming), EC 6.4.1.1
   pyruvate + ATP + bicarbonate ⇌ H(+) + oxaloacetate + ADP + phosphate  (intracellular)
   Genes: MGAS2096_Spy0967 or MGAS2096_Spy0968
   KEGG R00344

9. ATP:oxaloacetate carboxy-lyase (transphosphorylating;phosphoenolpyruvate-forming), EC 4.1.1.49
   CO(2) + ADP + phosphoenolpyruvate ⇌ ATP + oxaloacetate  (intracellular)
   Genes: MGAS2096_Spy0516
   KEGG R00341

10. GTP:oxaloacetate carboxy-lyase (adding GTP;phosphoenolpyruvate-forming), EC 4.1.1.32
   H(+) + oxaloacetate + GTP ⇌ CO(2) + GDP(2-) + phosphoenolpyruvate  (intracellular)
   Genes: MGAS2096_Spy0516
   KEGG R00431

11. ITP:oxaloacetate carboxy-lyase (adding ITP; phosphoenolpyruvate-forming), EC 4.1.1.32, 4.1.1.49
   H(+) + CO(2) + phosphoenolpyruvate + IDP ⇌ ITP(3-) + oxaloacetate  (intracellular)
   Genes: MGAS2096_Spy0516
   KEGG R00726

12. (S)-malate:NAD+ oxidoreductase, EC 1.1.1.299, 1.1.1.37, 1.1.1.38
   H(+) + NADH(2-) + oxaloacetate ⇌ NAD(+) + (S)-malate  (intracellular)
   Genes: MetaCyc_GH2N_1003_MONOMER
   KEGG R00342

13. (S)-malate hydro-lyase (fumarate-forming), EC 4.2.1.2
   H2O + fumarate(2-) ⇌ (S)-malate  (intracellular)
   Genes: MetaCyc_GH2N_67_MONOMER
   KEGG R01082

14. enzyme N6-(dihydrolipoyl)lysine:NAD+ oxidoreductase, EC 1.8.1.4
   H(+) + NADH(2-) + Enzyme N6-(lipoyl)lysine ⇌ dihydrolipoylprotein + NAD(+)  (intracellular)
   Genes: MGAS2096_Spy0828 or MGAS2096_Spy0824 or MGAS2096_Spy0825 or MGAS2096_Spy0826
   KEGG R07618

15. acetyl-CoA:enzyme N6-(dihydrolipoyl)lysine S-acetyltransferase, EC 2.3.1.12
   dihydrolipoylprotein + acetyl-CoA(4-) ⇌ CoA + [Dihydrolipoyllysine-residue acetyltransferase] S-acetyldihydrolipoyllysine  (intracellular)
   Genes: MGAS2096_Spy0826 or MGAS2096_Spy0824 or MGAS2096_Spy0825 or MGAS2096_Spy0828
   KEGG R02569

16. succinyl-CoA:enzyme N6-(dihydrolipoyl)lysine S-succinyltransferase, EC 2.3.1.61
   dihydrolipoylprotein + succinyl-CoA(5-) ⇌ CoA + [Dihydrolipoyllysine-residue succinyltransferase] S-succinyldihydrolipoyllysine  (intracellular)
   Genes: MGAS2096_Spy0828
   KEGG R02570

17. acetyl-CoA:oxaloacetate C-acetyltransferase (thioester-hydrolysing), EC 2.3.3.1, 2.3.3.3, 4.1.3.7
   H2O + acetyl-CoA(4-) + oxaloacetate ⇌ H(+) + CoA + citrate  (intracellular)
   KEGG R00351

18. citrate hydro-lyase (cis-aconitate-forming), EC 4.2.1.3, 4.2.1.4
   H2O + cis-aconitate(3-) ⇌ citrate  (intracellular)
   KEGG R01325

Genes: MGAS2096_Spy0824, MGAS2096_Spy0825, MGAS2096_Spy0826, MGAS2096_Spy0828, MetaCyc_GH2N_880_MONOMER, MetaCyc_GH2N_881_MONOMER, MGAS2096_Spy1594, MGAS2096_Spy1777, MGAS2096_Spy0516, MGAS2096_Spy0967, MGAS2096_Spy0968, MetaCyc_GH2N_1003_MONOMER, MetaCyc_GH2N_67_MONOMER

Subsystem: Citrate cycle (TCA cycle)